Pathway: Biosynthesis of nucleotide sugars - Bifidobacterium longum subsp. infantis 157F
KEGG pathway blf01250
Organism: Bifidobacterium longum subsp. infantis 157F (Prokaryotes > Bacteria > Actinomycetota > Bifidobacterium)
Projected from a reference pathway through KEGG orthologs, so not all of it need apply to this organism.
Class: Pathway map

## UDP-MurNAc biosynthesis, Fru-6P => UDP-MurNAc (module M00995, complete in this genome)
(1) D-Fructose 6-phosphate => D-Glucosamine 6-phosphate. L-Glutamine + D-Fructose 6-phosphate <=> L-Glutamate + D-Glucosamine 6-phosphate (R00768, EC 2.6.1.16). Catalysed by glutamine---fructose-6-phosphate transaminase (isomerizing): BLIF_0454.
(2) D-Glucosamine 6-phosphate => alpha-D-Glucosamine 1-phosphate. alpha-D-Glucosamine 1-phosphate <=> D-Glucosamine 6-phosphate (R02060, EC 5.4.2.10). Catalysed by phosphoglucosamine mutase: BLIF_0441.
(3) alpha-D-Glucosamine 1-phosphate => N-Acetyl-alpha-D-glucosamine 1-phosphate. Acetyl-CoA + alpha-D-Glucosamine 1-phosphate <=> CoA + N-Acetyl-alpha-D-glucosamine 1-phosphate (R05332, EC 2.3.1.157). Catalysed by bifunctional UDP-N-acetylglucosamine pyrophosphorylase / glucosamine-1-phosphate N-acetyltransferase: BLIF_0668.
(4) N-Acetyl-alpha-D-glucosamine 1-phosphate => UDP-N-acetyl-alpha-D-glucosamine. UTP + N-Acetyl-alpha-D-glucosamine 1-phosphate <=> Diphosphate + UDP-N-acetyl-alpha-D-glucosamine (R00416, EC 2.7.7.23). Catalysed by bifunctional UDP-N-acetylglucosamine pyrophosphorylase / glucosamine-1-phosphate N-acetyltransferase: BLIF_0668.
(5) UDP-N-acetyl-alpha-D-glucosamine => UDP-N-acetyl-3-(1-carboxyvinyl)-D-glucosamine. Phosphoenolpyruvate + UDP-N-acetyl-alpha-D-glucosamine <=> UDP-N-acetyl-3-(1-carboxyvinyl)-D-glucosamine + Orthophosphate (R00660, EC 2.5.1.7). Catalysed by UDP-N-acetylglucosamine 1-carboxyvinyltransferase: BLIF_1840.
(6) UDP-N-acetyl-3-(1-carboxyvinyl)-D-glucosamine => UDP-N-acetylmuramate. UDP-N-acetylmuramate + NAD+ <=> UDP-N-acetyl-3-(1-carboxyvinyl)-D-glucosamine + NADH + H+ (R03191, EC 1.3.1.98). Catalysed by UDP-N-acetylmuramate dehydrogenase: BLIF_1768. Alternatively: UDP-N-acetylmuramate + NADP+ <=> UDP-N-acetyl-3-(1-carboxyvinyl)-D-glucosamine + NADPH + H+ (R03192, EC 1.3.1.98). Catalysed by UDP-N-acetylmuramate dehydrogenase: BLIF_1768.

## UDP-Glc biosynthesis, Glc => UDP-Glc (module M00549, complete in this genome)
(1) alpha-D-Glucose => alpha-D-Glucose 6-phosphate. ATP + alpha-D-Glucose <=> ADP + alpha-D-Glucose 6-phosphate (R01786, EC 2.7.1.2). Catalysed by glucokinase: BLIF_1301, BLIF_1641. Alternatively: Polyphosphate + alpha-D-Glucose <=> Polyphosphate + alpha-D-Glucose 6-phosphate (R02189, EC 2.7.1.63). Catalysed by polyphosphate glucokinase: BLIF_1447.
(2) alpha-D-Glucose 6-phosphate => D-Glucose 1-phosphate. D-Glucose 1-phosphate <=> alpha-D-Glucose 6-phosphate (R00959, EC 5.4.2.2). Catalysed by phosphoglucomutase: BLIF_1702.
(3) D-Glucose 1-phosphate => UDP-glucose. UTP + D-Glucose 1-phosphate <=> Diphosphate + UDP-glucose (R00289, EC 2.7.7.9). Catalysed by UTP--glucose-1-phosphate uridylyltransferase: BLIF_1010.

## dTDP-L-Rha biosynthesis, Glc-1P => dTDP-L-Rha (module M00793, complete in this genome)
(1) D-Glucose 1-phosphate => dTDP-glucose. dTTP + D-Glucose 1-phosphate <=> Diphosphate + dTDP-glucose (R02328, EC 2.7.7.24). Catalysed by glucose-1-phosphate thymidylyltransferase: BLIF_1874.
(2) dTDP-glucose => dTDP-4-oxo-6-deoxy-D-glucose. dTDP-glucose <=> dTDP-4-oxo-6-deoxy-D-glucose + H2O (R06513, EC 4.2.1.46). Catalysed by dTDP-glucose 4,6-dehydratase: BLIF_1876.
(3) dTDP-4-oxo-6-deoxy-D-glucose <=> dTDP-4-dehydro-beta-L-rhamnose (R06514, EC 5.1.3.13). Catalysed by dTDP-4-dehydrorhamnose 3,5-epimerase/reductase: BLIF_1875.
(4) dTDP-4-dehydro-beta-L-rhamnose => dTDP-L-rhamnose. dTDP-L-rhamnose + NADP+ <=> dTDP-4-dehydro-beta-L-rhamnose + NADPH + H+ (R02777, EC 1.1.1.133). Catalysed by dTDP-4-dehydrorhamnose 3,5-epimerase/reductase: BLIF_1875.

## UDP-Gal biosynthesis, Gal => UDP-Gal (module M00554, complete in this genome)
(1) alpha-D-Galactose => alpha-D-Galactose 1-phosphate. ATP + alpha-D-Galactose <=> ADP + alpha-D-Galactose 1-phosphate (R01092, EC 2.7.1.6). Catalysed by galactokinase: BLIF_0416.
(2) alpha-D-Galactose 1-phosphate => UDP-alpha-D-galactose. UDP-glucose + alpha-D-Galactose 1-phosphate <=> D-Glucose 1-phosphate + UDP-alpha-D-galactose (R00955, EC 2.7.7.12). Catalysed by UDPglucose--hexose-1-phosphate uridylyltransferase: BLIF_0415, BLIF_1689.

## UDP-Galf biosynthesis, UDP-Glc => UDP-Galf (module M01004, complete in this genome)
(1) UDP-glucose <=> UDP-alpha-D-galactose (R00291, EC 5.1.3.2). Catalysed by UDP-glucose 4-epimerase: BLIF_1660, BLIF_1688.
(2) UDP-alpha-D-galactose <=> UDP-alpha-D-galactofuranose (R00505, EC 5.4.99.9). Catalysed by UDP-galactopyranose mutase: BLIF_1865.

## Further reactions
  D-Glucose 1-phosphate => ADP-glucose. ATP + D-Glucose 1-phosphate <=> Diphosphate + ADP-glucose (R00948, EC 2.7.7.27). Catalysed by glucose-1-phosphate adenylyltransferase: BLIF_0789.
  alpha-D-Glucose 6-phosphate <=> D-Fructose 6-phosphate (R13199, EC 5.3.1.9). Catalysed by glucose-6-phosphate isomerase: BLIF_0328.
  UDP-L-arabinose <=> UDP-L-arabinofuranose (R09009, EC 5.4.99.9). Catalysed by UDP-galactopyranose mutase: BLIF_1865.
  D-Fructose => D-Fructose 6-phosphate. ATP + D-Fructose <=> ADP + D-Fructose 6-phosphate (R00760, EC 2.7.1.4). Catalysed by fructokinase: BLIF_1303.

## Modules complete in this genome
  UDP-Glc biosynthesis, Glc => UDP-Glc (M00549)
  UDP-Gal biosynthesis, Gal => UDP-Gal (M00554)
  dTDP-L-Rha biosynthesis, Glc-1P => dTDP-L-Rha (M00793)
  UDP-GlcNAc biosynthesis, prokaryotes, Fru-6P => UDP-GlcNAc (M00909)
  UDP-MurNAc biosynthesis, Fru-6P => UDP-MurNAc (M00995)
  UDP-Galf biosynthesis, UDP-Glc => UDP-Galf (M01004)
